Fluorobenzoate degradation in Shigella dysenteriae serotype 1 (strain Sd197)
Subsystem of Path2Models BMID000000141473, a genome-scale metabolic model of Shigella dysenteriae serotype 1 (strain Sd197). It holds 2 reactions and 1 gene.
The model assigns no subsystems; reactions are grouped by the KEGG pathway of their KEGG reaction, so a group may be only a fragment of its pathway. Arrows are two-way because the pipeline did not curate directions.

1. 4-fluoromuconolactone lactonohydrolase, EC 3.1.1.45
   H2O + 4-Fluoromuconolactone <-> 2 H(+) + maleylacetate + fluoride  (intracellular)
   Genes: SDY_3913

2. 5-fluoromuconolactone lactonohydrolase, EC 3.1.1.45
   H2O + 5-Fluoromuconolactone <-> 2 H(+) + maleylacetate + fluoride  (intracellular)
   Genes: SDY_3913